Phenylalanine metabolism in Homo sapiens
Subsystem of mitocore_updated_15_04 (prashantbajpai/metabolic-model-of-mitochondria), a genome-scale metabolic model of Homo sapiens. It holds 13 reactions.
The model file names no subsystems; reactions are grouped by the subsystem or pathway that their identifiers have in BiGG, VMH, KEGG or MetaCyc, so a group may be only a fragment of its pathway.

reaction | equation | compartment | EC | gene rule | PMID
PHETA1m: Phenylalanine Transaminase, Mitochondrial | 2-Oxoglutarate + L-Phenylalanine ⇌ L-Glutamate + Phenylpyruvate | mitochondrion | 2.6.1.1, 2.6.1.5, 2.6.1.57 | - | -
PHYCBOXL: L-Phenylalanine Carboxy-Lyase | H + L-Phenylalanine → CO2 + Phenethylamine | cytosol | 4.1.1.28, 4.1.1.53 | - | -
r0545: Phenylacetaldehyde:NAD+ Oxidoreductase Phenylalanine Metabolism Styrene Degradation | H2O + NAD + Phenylacetaldehyde → 2 H + NADH + Phenylacetic acid | cytosol | - | - | -
HMR_6728: L-Tyrosine, Tetrahydrobiopterin:Oxygen Oxidoreductase (3-Hydroxylating) | Oxygen + Tetrahydrobiopterin + L-Tyrosine → 3,4-Dihydroxy-L-phenylalanine + Dihydrobiopterin + H2O | cytosol | - | - | -
HMR_6876: HMR 6876 | 2-Carboxy-2,3-dihydro-5,6-dihydroxyindole + L-dopaquinone ⇌ 3,4-Dihydroxy-L-phenylalanine + L-Dopachrome | cytosol | - | - | -
HMR_6729: L-Tyrosine:Oxygen Oxidoreductase | 2 H + Oxygen + L-Tyrosine → 3,4-Dihydroxy-L-phenylalanine + H2O | cytosol | - | - | -
HMR_6826: Thyroxine 5'-Deiodinase | 3,3'-diiodo-L-thyronine + I c + NADP ⇌ NADPH + Triiodothyronine | cytosol | - | - | -
HMR_6834: Thyroxine 5'-Deiodinase | 3,3'-diiodo-L-thyronine + I c + NADP ⇌ Reverse-triiodthyronine + NADPH | cytosol | - | - | -
HMR_6838: HMR 6838 | Reverse-triiodthyronine + 3'-Phosphoadenylyl sulfate → H + Adenosine 3',5'-bisphosphate + Triiodothyronine sulfate | cytosol | - | - | -
HMR_6839: Steryl-Sulfatase | H2O + Triiodothyronine sulfate → Reverse-triiodthyronine + H + Sulfate | cytosol | - | - | -
HMR_6844: HMR 6844 | 3',5'-diiodo-L-thyronine + 3'-Phosphoadenylyl sulfate → 3,5-Diiodo-L-Thyronine 4-O-Sulfate + H + Adenosine 3',5'-bisphosphate | cytosol | - | - | -
HMR_6850: HMR 6850 | 3'-monoiodo-L-thyronine + 3'-Phosphoadenylyl sulfate → 3'-monoiodo-L-thyronine 4'-O-sulfate + H + Adenosine 3',5'-bisphosphate | cytosol | - | - | -
HMR_6874: L-Tyrosine, L-Dopa:Oxygen Oxidoreductase | Oxygen + L-Tyrosine → L-dopaquinone + H2O | cytosol | - | - | -